KBase model GCF_000243135.2: Cofactor and Prosthetic Group Biosynthesis
Organism: Desulfitobacterium dichloroeliminans LMG P-21439
5 reactions and 7 genes.
The model file names no subsystems; reactions are grouped by the subsystem or pathway that their identifiers have in BiGG, VMH, KEGG or MetaCyc, so a group may be only a fragment of its pathway.

reaction | equation | compartment | EC | gene rule | PMID
rxn05293_c0: 2C-methyl-D-erythritol 2,4 cyclodiphosphate dehydratase | NADH + H+ + 2-C-methyl-D-erythritol2-4-cyclodiphosphate => H2O + NAD + 1-Hydroxy-2-methyl-2-butenyl 4-diphosphate | cytosol | - | DESDI_RS12475 | -
rxn09310_c0: thiazole phosphate synthesis | ATP + L-Tyrosine + L-Cysteine + 1-deoxy-D-xylulose5-phosphate => H2O + CO2 + PPi + AMP + L-Alanine + 2 H+ + 4-Methyl-5--2-phosphoethyl-thiazole + 4-Hydroxy-benzylalcohol | cytosol | - | DESDI_RS02845 and DESDI_RS16130 and DESDI_RS04040 and DESDI_RS12030 and DESDI_RS16030 | -
rxn04046_c0: Cobalt-precorrin-2 C(20)-methyltransferase | S-Adenosyl-L-methionine + 2 H+ + Cobalt-precorrin 2 <=> S-Adenosyl-homocysteine + Cobalt-precorrin 3 | cytosol | 2.1.1.151 | DESDI_RS04920 | -
rxn10094_c0: S-adenosylmethione:2-demethylmenaquinone methyltransferase | S-Adenosyl-L-methionine + 2-Demethylmenaquinone 8 => S-Adenosyl-homocysteine + H+ + Menaquinone 8 | cytosol | - | - | -
rxn08131_c0: 4-amino-2-methyl-5-phosphomethylpyrimidine synthetase | H2O + NAD + AIR => NADH + 2 Formate + 4 H+ + 4-Amino-5-phosphomethyl-2-methylpyrimidine | cytosol | - | - | -

Genes: DESDI_RS12475, DESDI_RS02845, DESDI_RS16130, DESDI_RS04040, DESDI_RS12030, DESDI_RS16030, DESDI_RS04920